Reactions with no subsystem in Dorea sp. CAG:105 (part 1 of 2)
Subsystem of 1262872.0 (lanl/friendlyNets), a genome-scale metabolic model of Dorea sp. CAG:105. It holds 232 reactions and 182 genes.

1. DNA replication
   → DNA replication  (cytosol)
   Genes: (CCX74751.1 and CCX75315.1 and (CCX72915.1 or CCX76111.1) and CCX75016.1 and CCX76077.1 and CCX75319.1 and CCX76190.1 and CCX74892.1 and CCX73243.1 and CCX75320.1 and CCX76078.1 and CCX75316.1 and (CCX73762.1 or CCX73527.1 or CCX76129.1) and CCX75979.1 and CCX75398.1) or CCX73028.1 or CCX75873.1 or CCX73214.1

2. biomass
   0.00719528 Siroheme + 0.00719528 Mn2+ + 0.0544956 L-Tryptophan + 0.0251172 Phosphatidylglycerol dioctadecanoyl + 0.00309563 Stearoyllipoteichoic acid (n=24), linked, unsubstituted + 0.00309563 Stearoyllipoteichoic acid (n=24), linked, glucose substituted + 0.00719528 Heme + 0.0251172 Stearoylcardiolipin (B. subtilis) + 0.00309563 Stearoyllipoteichoic acid (n=24), linked, N-acetyl-D-glucosamine + 0.00309563 Peptidoglycan polymer (n subunits) + 0.00309563 tcam + 0.00309563 Stearoyllipoteichoic acid (n=24), linked, D-alanine substituted + 0.0116907 dGTP + 0.00719528 S-Adenosyl-L-methionine + 0.409331 Glycine + 0.176189 L-Phenylalanine + RNA transcription + Protein biosynthesis + 0.161028 L-Proline + 0.00719528 Calomide + 0.00719528 Tetrahydrofolate + 0.00719528 FAD + 0.0151845 TTP + 0.0424026 GTP + 0.00309563 glycerol teichoic acid (n=45), linked, unsubstituted + 0.11104 L-Tyrosine + 0.186842 L-Threonine + 0.267561 L-Alanine + 0.00719528 Sulfate + 0.0261242 CTP + 0.261005 L-Glutamine + 0.0251172 phosphatidylethanolamine dioctadecanoyl + 41.2914 ATP + 0.00719528 NADP + 0.056954 L-Cysteine + 0.00719528 Fe2+ + 0.00719528 BIOT + 0.193398 L-Arginine + 0.00719528 Putrescine + 0.34746 L-Leucine + 0.00719528 UDP-N-acetylglucosamine + 0.00719528 CoA + 0.00719528 ACP + 0.00719528 Spermidine + 0.148326 L-Aspartate + 0.00719528 TPP + 0.00309563 glycerol teichoic acid (n=45), linked, D-ala substituted + 0.00719528 Mg + 0.00309563 Bactoprenyl diphosphate + 0.00719528 NAD + DNA replication + 0.261005 L-Glutamate + 0.0151845 dATP + 0.00719528 FMN + 0.00719528 Ca2+ + 0.00719528 K+ + 0.216753 L-Serine + 0.00719528 GSH + 0.00719528 Zn2+ + 0.00719528 Menaquinone 8 + 0.307716 L-Valine + 0.148326 L-Asparagine + 41.257 H+ + 0.0819482 L-Histidine + 0.113498 L-Methionine + 0.00719528 Cl- + 0.0116907 dCTP + 0.00719528 Riboflavin + 0.270429 L-Isoleucine + 0.0282247 UTP + 0.00719528 5-Methyltetrahydrofolate + 0.00719528 fe3 + 0.323695 L-Lysine + 0.00719528 10-Formyltetrahydrofolate + 0.00309563 glycerol teichoic acid (n=45), linked, glucose substituted + 0.00719528 Ubiquinone-8 + 0.00719528 Co2+ + 0.00719528 Cu2+ + 0.00719528 Pyridoxal phosphate + 0.00719528 2-Demethylmenaquinone 8 → 0.00719528 apo-ACP + Biomass + 0.00719528 Cobinamide + 41.2498 Phosphate + 0.00719528 Dimethylbenzimidazole + 41.257 ADP + 0.0123825 Peptidoglycan polymer (n-1 subunits) + 45.354 H2O + 0.184897 PPi  (cytosol)

3. Teichoic acid (glucose substituted) export, EC 3.6.3.40
   Prenol-45n teichoic acid-glucose substituted + Peptidoglycan polymer (n-1 subunits) ⇌ glycerol teichoic acid (n=45), linked, glucose substituted + H+ + Undecaprenylphosphate  (cytosol)
   Genes: CCX74809.1 and CCX74811.1

4. Teichoic acid (unsubstituted) export, EC 3.6.3.40
   Prenol-45n teichoic acid + Peptidoglycan polymer (n-1 subunits) ⇌ glycerol teichoic acid (n=45), linked, unsubstituted + H+ + Undecaprenylphosphate  (cytosol)
   Genes: CCX74809.1 and CCX74811.1

5. Teichoic acid (D-alanine substituted) export, EC 3.6.3.40
   Prenol-45n teichoic acid-alanine substituted + Peptidoglycan polymer (n-1 subunits) ⇌ glycerol teichoic acid (n=45), linked, D-ala substituted + H+ + Undecaprenylphosphate  (cytosol)
   Genes: CCX74809.1 and CCX74811.1

6. Peptidoglycan subunit synthesis
   Undecaprenyl-diphospho-N-acetylmuramoyl--N-acetylglucosamine-L-ala-D-glu-meso-2-6-diaminopimeloyl-D-ala-D-ala + Peptidoglycan polymer (n-1 subunits) → Bactoprenyl diphosphate + Peptidoglycan polymer (n subunits)  (cytosol)

7. aminopeptidase, EC 3.4.13.18
   H2O + gly-asp-L ⇌ Glycine + L-Aspartate  (cytosol)
   Genes: CCX75707.1 or CCX75695.1 or CCX75585.1 or CCX75585.1 or CCX75345.1 or CCX75396.1

8. Gly-Phe aminopeptidase, EC 3.4.11.2
   Gly-Phe + H2O ⇌ L-Phenylalanine + Glycine  (cytosol)
   Genes: CCX75707.1 or CCX75695.1 or CCX75585.1 or CCX75585.1 or CCX75345.1 or CCX75396.1

9. aminopeptidase, EC 3.4.13.18
   L-alanylglycine + H2O ⇌ L-Alanine + Glycine  (cytosol)
   Genes: CCX75707.1 or CCX75695.1 or CCX75585.1 or CCX75585.1 or CCX75345.1 or CCX75396.1

10. Gly-Try aminopeptidase, EC 3.4.11.2
   Gly-Tyr + H2O ⇌ L-Tyrosine + Glycine  (cytosol)
   Genes: CCX75707.1 or CCX75695.1 or CCX75585.1 or CCX75585.1 or CCX75345.1 or CCX75396.1

11. aminopeptidase, EC 3.4.13.18
   Gly-Gln + H2O ⇌ Glycine + L-Glutamine  (cytosol)
   Genes: CCX75707.1 or CCX75695.1 or CCX75585.1 or CCX75585.1 or CCX75345.1 or CCX75396.1

12. Gly-Cys aminopeptidase, EC 3.4.11.2
   Gly-Cys + H2O ⇌ Glycine + L-Cysteine  (cytosol)
   Genes: CCX75707.1 or CCX75695.1 or CCX75585.1 or CCX75585.1 or CCX75345.1 or CCX75396.1

13. methionyl aminopeptidase
   gly-glu-L + H2O ⇌ L-Glutamate + Glycine  (cytosol)
   Genes: CCX75707.1 or CCX75695.1 or CCX75585.1 or CCX75585.1 or CCX75345.1 or CCX75396.1

14. 10-Formyltetrahydrofolate:L-glutamate ligase (ADP-forming), EC 6.3.2.12, 6.3.2.17
   L-Glutamate + 10-Formyltetrahydrofolate + ATP → 10-Formyl-THF-L-glutamate + ADP + Phosphate + H+  (cytosol)
   Genes: (CCX73114.1 or CCX73422.1) and (CCX73114.1 or CCX73422.1)

15. methionyl aminopeptidase
   ala-L-glu-L + H2O ⇌ L-Glutamate + L-Alanine  (cytosol)
   Genes: CCX75707.1 or CCX75695.1 or CCX75585.1 or CCX75585.1 or CCX75345.1 or CCX75396.1

16. methionyl aminopeptidase
   ala-L-Thr-L + H2O ⇌ L-Threonine + L-Alanine  (cytosol)
   Genes: CCX75707.1 or CCX75695.1 or CCX75585.1 or CCX75585.1 or CCX75345.1 or CCX75396.1

17. aminopeptidase, EC 3.4.13.18
   Ala-Gln + H2O ⇌ L-Alanine + L-Glutamine  (cytosol)
   Genes: CCX75707.1 or CCX75695.1 or CCX75585.1 or CCX75585.1 or CCX75345.1 or CCX75396.1

18. aminopeptidase, EC 3.4.13.18
   ala-L-asp-L + H2O ⇌ L-Alanine + L-Aspartate  (cytosol)
   Genes: CCX75707.1 or CCX75695.1 or CCX75585.1 or CCX75585.1 or CCX75345.1 or CCX75396.1

19. aminopeptidase, EC 3.4.13.18
   Ala-His + H2O ⇌ L-Alanine + L-Histidine  (cytosol)
   Genes: CCX75707.1 or CCX75695.1 or CCX75585.1 or CCX75585.1 or CCX75345.1 or CCX75396.1

20. methionyl aminopeptidase
   met-L-ala-L + H2O + H+ ⇌ L-Alanine + L-Methionine  (cytosol)
   Genes: CCX75707.1 or CCX75695.1 or CCX75585.1 or CCX75585.1 or CCX75345.1 or CCX75396.1

21. aminopeptidase, EC 3.4.13.18
   Gly-Met + H2O ⇌ Glycine + L-Methionine  (cytosol)
   Genes: CCX75707.1 or CCX75695.1 or CCX75585.1 or CCX75585.1 or CCX75345.1 or CCX75396.1

22. Gly-Leu aminopeptidase, EC 3.4.11.2
   Gly-Leu + H2O ⇌ Glycine + L-Leucine  (cytosol)
   Genes: CCX75707.1 or CCX75695.1 or CCX75585.1 or CCX75585.1 or CCX75345.1 or CCX75396.1

23. methionyl aminopeptidase
   gly-asn-L + H2O ⇌ Glycine + L-Asparagine  (cytosol)
   Genes: CCX75707.1 or CCX75695.1 or CCX75585.1 or CCX75585.1 or CCX75345.1 or CCX75396.1

24. Lysophospholipase L1 (2-acylglycerophosphoethanolamine, n-C16:1) (periplasm), EC 3.1.1.5
   1-Acyl-sn-glycero-3-phosphoethanolamine hexadec-9-enoyl + H2O ⇌ Glycerophosphoethanolamine + hexadecenoate + H+  (cytosol)
   Genes: CCX76145.1

25. Lysophospholipase L2 (2-acylglycerophosphoethanolamine, n-C12:0), EC 3.1.1.5
   2-Acyl-sn-glycero-3-phosphoethanolamine dodecanoyl + H2O ⇌ H+ + Glycerophosphoethanolamine + ddca  (cytosol)
   Genes: CCX76145.1

26. Lysophospholipase L1 (2-acylglycerophosphoethanolamine, n-C18:1) (periplasm), EC 3.1.1.5
   L-2-Lysophosphatidylethanolamine + H2O ⇌ H+ + Glycerophosphoethanolamine + octadecenoate  (cytosol)
   Genes: CCX76145.1

27. Lysophospholipase L2 (2-acylglycerophosphoethanolamine, n-C16:0), EC 3.1.1.5
   2-Acyl-sn-glycero-3-phosphoethanolamine (n-C16:0) + H2O ⇌ Palmitate + H+ + Glycerophosphoethanolamine  (cytosol)
   Genes: CCX76145.1

28. Lysophospholipase L1 (2-acylglycerophosphotidate, n-C16:0) (periplasm), EC 3.1.1.5
   1-hexadecanoyl-sn-glycerol 3-phosphate + H2O ⇌ 2 H+ + Glycerol-3-phosphate + Palmitate  (cytosol)
   Genes: CCX76145.1

29. isopentadecanoyl-CDPdiacylglycerol:sn-glycerol-3-phosphate 3-phosphatidyltransferase, EC 2.7.8.5
   Glycerol-3-phosphate + CDP-1,2-diisopentadecanoylglycerol ⇌ Diisopentadecanoylphosphatidylglycerophosphate + CMP  (cytosol)
   Genes: CCX72960.1

30. Lysophospholipase L2 (2-acylglycerophosphotidate, n-C12:0), EC 3.1.1.5
   2-dodecanoyl-sn-glycerol 3-phosphate + H2O ⇌ ddca + 2 H+ + Glycerol-3-phosphate  (cytosol)
   Genes: CCX76145.1

31. Lysophospholipase L1 (2-acylglycerophosphotidate, n-C12:0) (periplasm), EC 3.1.1.5
   1-dodecanoyl-sn-glycerol 3-phosphate + H2O ⇌ H+ + Glycerol-3-phosphate + ddca  (cytosol)
   Genes: CCX76145.1

32. Lysophospholipase L2 (2-acylglycerophosphotidate, n-C18:1), EC 3.1.1.5
   2-octadec-11-enoyl-sn-glycerol 3-phosphate + H2O ⇌ octadecenoate + 2 H+ + Glycerol-3-phosphate  (cytosol)
   Genes: CCX76145.1

33. Lysophospholipase L1 (2-acylglycerophosphotidate, n-C18:1) (periplasm), EC 3.1.1.5
   1-octadec-11-enoyl-sn-glycerol 3-phosphate + H2O ⇌ 2 H+ + Glycerol-3-phosphate + octadecenoate  (cytosol)
   Genes: CCX76145.1

34. anteisopentadecanoyl-CDPdiacylglycerol:sn-glycerol-3-phosphate 3-phosphatidyltransferase, EC 2.7.8.5
   Glycerol-3-phosphate + CDP-1,2-dianteisopentadecanoylglycerol ⇌ Dianteisopentadecanoylphosphatidylglycerophosphate + CMP  (cytosol)
   Genes: CCX72960.1

35. Phosphatidylglycerol synthase (n-C16:0), EC 2.7.8.5
   CDP-1,2-dihexadecanoylglycerol + Glycerol-3-phosphate ⇌ Phosphatidylglycerophosphate dihexadecanoyl + CMP  (cytosol)
   Genes: CCX72960.1

36. Phosphatidylglycerol synthase (n-C18:1), EC 2.7.8.5
   CDP-1,2-dioctadec-11-enoylglycerol + Glycerol-3-phosphate ⇌ Phosphatidylglycerophosphate dioctadec-11-enoyl + CMP  (cytosol)
   Genes: CCX72960.1

37. Lysophospholipase L2 (2-acylglycerophosphotidate, n-C18:0), EC 3.1.1.5
   2-octadecanoyl-sn-glycerol 3-phosphate + H2O ⇌ ocdca + 2 H+ + Glycerol-3-phosphate  (cytosol)
   Genes: CCX76145.1

38. Lysophospholipase L1 (2-acylglycerophosphotidate, n-C18:0) (periplasm), EC 3.1.1.5
   1-octadecanoyl-sn-glycerol 3-phosphate + H2O ⇌ H+ + Glycerol-3-phosphate + ocdca  (cytosol)
   Genes: CCX76145.1

39. isohexadecanoyl-CDPdiacylglycerol:sn-glycerol-3-phosphate 3-phosphatidyltransferase, EC 2.7.8.5
   Glycerol-3-phosphate + CDP-1,2-diisohexadecanoylglycerol ⇌ Diisohexadecanoylphosphatidylglycerophosphate + CMP  (cytosol)
   Genes: CCX72960.1

40. Lysophospholipase L2 (2-acylglycerophosphotidate, n-C16:1), EC 3.1.1.5
   2-hexadec-9-enoyl-sn-glycerol 3-phosphate + H2O ⇌ 2 H+ + Glycerol-3-phosphate + hexadecenoate  (cytosol)
   Genes: CCX76145.1

41. glycerol-3-phosphate acyltransferase (C12:0), EC 2.3.1.15
   Glycerol-3-phosphate + Dodecanoyl-ACP → ACP + 1-dodecanoyl-sn-glycerol 3-phosphate  (cytosol)
   Genes: CCX73764.1 or CCX75069.1

42. acyl-[acyl-carrier-protein] synthetase  (n-C16:1), EC 6.2.1.20
   ATP + ACP + hexadecenoate → Hexadecenoyl-ACP + PPi + AMP + 2 H+  (cytosol)
   Genes: CCX73764.1 or CCX75069.1

43. laurate-[acyl-carrier-protein] ligase, EC 6.2.1.20
   ATP + ddca + ACP → PPi + AMP + H+ + Dodecanoyl-ACP  (cytosol)
   Genes: CCX73764.1 or CCX75069.1

44. acyl-[acyl-carrier-protein] synthetase  (n-C14:1), EC 6.2.1.20
   ATP + ACP + tetradecenoate → PPi + AMP + 2 H+ + Tetradecenoyl-ACP  (cytosol)
   Genes: CCX73764.1 or CCX75069.1

45. glycerol-3-phosphate acyltransferase (C14:1), EC 2.3.1.15
   Tetradecenoyl-ACP + 2 H+ + Glycerol-3-phosphate → ACP + 1-tetradec-7-enoyl-sn-glycerol 3-phosphate  (cytosol)
   Genes: CCX73764.1 or CCX75069.1

46. Lysophospholipase L1 (2-acylglycerophosphotidate, n-C14:1) (periplasm), EC 3.1.1.5
   1-tetradec-7-enoyl-sn-glycerol 3-phosphate + H2O → tetradecenoate + 2 H+ + Glycerol-3-phosphate  (cytosol)
   Genes: CCX76145.1

47. Phosphatidylglycerol synthase (n-C18:0), EC 2.7.8.5
   Glycerol-3-phosphate + CDP-1,2-dioctadecanoylglycerol ⇌ Phosphatidylglycerophosphate dioctadecanoyl + CMP  (cytosol)
   Genes: CCX72960.1

48. phosphatidylglycerol phosphate phosphatase (n-C18:0), EC 3.1.3.27
   H2O + Phosphatidylglycerophosphate dioctadecanoyl → Phosphate + H+ + Phosphatidylglycerol dioctadecanoyl  (cytosol)

49. stearoyl-cardiolipin synthase
   2 Phosphatidylglycerol dioctadecanoyl → Glycerol + Stearoylcardiolipin (B. subtilis)  (cytosol)

50. Lysophospholipase L2 (2-acylglycerophosphotidate, n-C16:0), EC 3.1.1.5
   2-hexadecanoyl-sn-glycerol 3-phosphate + H2O ⇌ 2 H+ + Glycerol-3-phosphate + Palmitate  (cytosol)
   Genes: CCX76145.1

51. Phosphatidylglycerol synthase (n-C14:1), EC 2.7.8.5
   Glycerol-3-phosphate + CDP-1,2-ditetradec-7-enoylglycerol ⇌ Phosphatidylglycerophosphate ditetradec-7-enoyl + CMP  (cytosol)
   Genes: CCX72960.1

52. Lysophospholipase L2 (2-acylglycerophosphotidate, n-C14:0), EC 3.1.1.5
   2-tetradecanoyl-sn-glycerol 3-phosphate + H2O ⇌ 2 H+ + Glycerol-3-phosphate + Myristic acid  (cytosol)
   Genes: CCX76145.1

53. Glycerophosphodiester phosphodiesterase (Glycerophosphoserine), EC 3.1.4.46
   Glycerophosphoserine + H2O ⇌ L-Serine + H+ + Glycerol-3-phosphate  (cytosol)
   Genes: CCX73148.1

54. isohexadecanoyl-CDPdiacylglycerol-serine O-phosphatidyltransferase, EC 2.7.8.8
   CDP-1,2-diisohexadecanoylglycerol + L-Serine → Diisohexadecanoylphosphatidylserine + CMP + 2 H+  (cytosol)
   Genes: CCX73942.1

55. isohexadecanoyl-phosphatidylserine decarboxylase, EC 4.1.1.65
   2 H+ + Diisohexadecanoylphosphatidylserine → Diisohexadecanoylphosphatidylethanolamine + CO2  (cytosol)
   Genes: CCX73941.1

56. isotetradecanoyl-CDPdiacylglycerol-serine O-phosphatidyltransferase, EC 2.7.8.8
   CDP-1,2-diisotetradecanoylglycerol + L-Serine → Diisotetradecanoylphosphatidylserine + CMP + 2 H+  (cytosol)
   Genes: CCX73942.1

57. isotetradecanoyl-phosphatidylserine decarboxylase, EC 4.1.1.65
   2 H+ + Diisotetradecanoylphosphatidylserine → Diisotetradecanoylphosphatidylethanolamine + CO2  (cytosol)
   Genes: CCX73941.1

58. Phosphatidylserine syntase (n-C14:0), EC 2.7.8.8
   CDP-1,2-ditetradecanoylglycerol + L-Serine → phosphatidylserine ditetradecanoyl + CMP + 2 H+  (cytosol)
   Genes: CCX73942.1

59. Phosphatidylserine decarboxylase (n-C14:0), EC 4.1.1.65
   2 H+ + phosphatidylserine ditetradecanoyl → phosphatidylethanolamine ditetradecanoyl + CO2  (cytosol)
   Genes: CCX73941.1

60. Phosphatidylserine syntase (n-C16:1), EC 2.7.8.8
   CDP-1,2-dihexadec-9-enoylglycerol + L-Serine → phosphatidylserine dihexadec-9-enoyl + CMP + 2 H+  (cytosol)
   Genes: CCX73942.1

61. Phosphatidylserine decarboxylase (n-C16:1), EC 4.1.1.65
   2 H+ + phosphatidylserine dihexadec-9-enoyl → phosphatidylethanolamine dihexadec-9enoyl + CO2  (cytosol)
   Genes: CCX73941.1

62. anteisopentadecanoyl-CDPdiacylglycerol-serine O-phosphatidyltransferase, EC 2.7.8.8
   CDP-1,2-dianteisopentadecanoylglycerol + L-Serine → Dianteisopentadecanoylphosphatidylserine + CMP + 2 H+  (cytosol)
   Genes: CCX73942.1

63. anteisopentadecanoyl-phosphatidylserine decarboxylase, EC 4.1.1.65
   2 H+ + Dianteisopentadecanoylphosphatidylserine → Dianteisopentadecanoylphosphatidylethanolamine + CO2  (cytosol)
   Genes: CCX73941.1

64. anteisoheptadecanoyl-CDPdiacylglycerol-serine O-phosphatidyltransferase, EC 2.7.8.8
   CDP-1,2-dianteisoheptadecanoylglycerol + L-Serine → Dianteisoheptadecanoylphosphatidylserine + CMP + 2 H+  (cytosol)
   Genes: CCX73942.1

65. anteisoheptadecanoyl-phosphatidylserine decarboxylase, EC 4.1.1.65
   2 H+ + Dianteisoheptadecanoylphosphatidylserine → Dianteisoheptadecanoylphosphatidylethanolamine + CO2  (cytosol)
   Genes: CCX73941.1

66. Phosphatidylserine syntase (n-C18:0), EC 2.7.8.8
   L-Serine + CDP-1,2-dioctadecanoylglycerol → CMP + 2 H+ + phosphatidylserine dioctadecanoyl  (cytosol)
   Genes: CCX73942.1

67. Phosphatidylserine decarboxylase (n-C18:0), EC 4.1.1.65
   phosphatidylserine dioctadecanoyl + 2 H+ → phosphatidylethanolamine dioctadecanoyl + CO2  (cytosol)
   Genes: CCX73941.1

68. Phosphatidylserine syntase (n-C12:0), EC 2.7.8.8
   L-Serine + CDP-1,2-didodecanoylglycerol → CMP + 2 H+ + phosphatidylserine didodecanoyl  (cytosol)
   Genes: CCX73942.1

69. Phosphatidylserine decarboxylase (n-C12:0), EC 4.1.1.65
   phosphatidylserine didodecanoyl + 2 H+ → phosphatidylethanolamine didodecanoyl + CO2  (cytosol)
   Genes: CCX73941.1

70. isopentadecanoyl-CDPdiacylglycerol-serine O-phosphatidyltransferase, EC 2.7.8.8
   L-Serine + CDP-1,2-diisopentadecanoylglycerol → CMP + 2 H+ + Diisopentadecanoylphosphatidylserine  (cytosol)
   Genes: CCX73942.1

71. isopentadecanoyl-phosphatidylserine decarboxylase, EC 4.1.1.65
   Diisopentadecanoylphosphatidylserine + 2 H+ → Diisopentadecanoylphosphatidylethanolamine + CO2  (cytosol)
   Genes: CCX73941.1

72. isoheptadecanoyl-CDPdiacylglycerol-serine O-phosphatidyltransferase, EC 2.7.8.8
   CDP-1,2-diisoheptadecanoylglycerol + L-Serine → Diisoheptadecanoylphosphatidylserine + CMP + 2 H+  (cytosol)
   Genes: CCX73942.1

73. isoheptadecanoyl-phosphatidylserine decarboxylase, EC 4.1.1.65
   2 H+ + Diisoheptadecanoylphosphatidylserine → Diisoheptadecanoylphosphatidylethanolamine + CO2  (cytosol)
   Genes: CCX73941.1

74. Phosphatidylserine syntase (n-C18:1), EC 2.7.8.8
   L-Serine + CDP-1,2-dioctadec-11-enoylglycerol → phosphatidylserine dioctadec-11-enoyl + CMP + 2 H+  (cytosol)
   Genes: CCX73942.1

75. Phosphatidylserine decarboxylase (n-C18:1), EC 4.1.1.65
   2 H+ + phosphatidylserine dioctadec-11-enoyl → phosphatidylethanolamine dioctadec-11-enoyl + CO2  (cytosol)
   Genes: CCX73941.1

76. Phosphatidylserine syntase (n-C14:1), EC 2.7.8.8
   L-Serine + CDP-1,2-ditetradec-7-enoylglycerol → CMP + 2 H+ + phosphatidylserine ditetradec-7-enoyl  (cytosol)
   Genes: CCX73942.1

77. Phosphatidylserine decarboxylase (n-C14:1), EC 4.1.1.65
   phosphatidylserine ditetradec-7-enoyl + 2 H+ → phosphatidylethanolamine ditetradec-7-enoyl + CO2  (cytosol)
   Genes: CCX73941.1

78. Phosphatidylserine syntase (n-C16:0), EC 2.7.8.8
   L-Serine + CDP-1,2-dihexadecanoylglycerol → CMP + 2 H+ + phosphatidylserine dihexadecanoyl  (cytosol)
   Genes: CCX73942.1

79. Phosphatidylserine decarboxylase (n-C16:0), EC 4.1.1.65
   phosphatidylserine dihexadecanoyl + 2 H+ → phosphatidylethanolamine dihexadecanoyl + CO2  (cytosol)
   Genes: CCX73941.1

80. anteisoheptadecanoyl-CDPdiacylglycerol:sn-glycerol-3-phosphate 3-phosphatidyltransferase, EC 2.7.8.5
   Glycerol-3-phosphate + CDP-1,2-dianteisoheptadecanoylglycerol ⇌ Dianteisoheptadecanoylphosphatidylglycerophosphate + CMP  (cytosol)
   Genes: CCX72960.1

81. Phosphatidylglycerol synthase (n-C14:0), EC 2.7.8.5
   Glycerol-3-phosphate + CDP-1,2-ditetradecanoylglycerol ⇌ Phosphatidylglycerophosphate ditetradecanoyl + CMP  (cytosol)
   Genes: CCX72960.1

82. isoheptadecanoyl-CDPdiacylglycerol:sn-glycerol-3-phosphate 3-phosphatidyltransferase, EC 2.7.8.5
   Glycerol-3-phosphate + CDP-1,2-diisoheptadecanoylglycerol ⇌ Diisoheptadecanoylphosphatidylglycerophosphate + CMP  (cytosol)
   Genes: CCX72960.1

83. glycerol-3-phosphate acyltransferase (C16:0), EC 2.3.1.15
   Palmitoyl-ACP + 2 H+ + Glycerol-3-phosphate → ACP + 1-hexadecanoyl-sn-glycerol 3-phosphate  (cytosol)
   Genes: CCX73764.1 or CCX75069.1

84. Lysophospholipase L1 (2-acylglycerophosphotidate, n-C16:1) (periplasm), EC 3.1.1.5
   1-hexadec-9-enoyl-sn-glycerol 3-phosphate + H2O ⇌ 2 H+ + Glycerol-3-phosphate + hexadecenoate  (cytosol)
   Genes: CCX76145.1

85. isotetradecanoyl-CDPdiacylglycerol:sn-glycerol-3-phosphate 3-phosphatidyltransferase, EC 2.7.8.5
   Glycerol-3-phosphate + CDP-1,2-diisotetradecanoylglycerol ⇌ Diisotetradecanoylphosphatidylglycerophosphate + CMP  (cytosol)
   Genes: CCX72960.1

86. Lysophospholipase L1 (2-acylglycerophosphotidate, n-C14:0) (periplasm), EC 3.1.1.5
   H2O + 1-tetradecanoyl-sn-glycerol 3-phosphate ⇌ H+ + Glycerol-3-phosphate + Myristic acid  (cytosol)
   Genes: CCX76145.1

87. Phosphatidylglycerol synthase (n-C12:0), EC 2.7.8.5
   Glycerol-3-phosphate + CDP-1,2-didodecanoylglycerol ⇌ Phosphatidylglycerophosphate didodecanoyl + CMP  (cytosol)
   Genes: CCX72960.1

88. Phosphatidylglycerol synthase (n-C16:1), EC 2.7.8.5
   Glycerol-3-phosphate + CDP-1,2-dihexadec-9-enoylglycerol ⇌ Phosphatidylglycerophosphate dihexadec-9-enoyl + CMP  (cytosol)
   Genes: CCX72960.1

89. Lysophospholipase L2 (2-acylglycerophosphoethanolamine, n-C14:0), EC 3.1.1.5
   2-Acyl-sn-glycero-3-phosphoethanolamine tetradecanoyl + H2O ⇌ Myristic acid + H+ + Glycerophosphoethanolamine  (cytosol)
   Genes: CCX76145.1

90. Lysophospholipase L2 (2-acylglycerophosphoethanolamine, n-C18:1), EC 3.1.1.5
   2-Acyl-sn-glycero-3-phosphoethanolamine octadec-11-enoyl + H2O ⇌ H+ + Glycerophosphoethanolamine + octadecenoate  (cytosol)
   Genes: CCX76145.1

91. Lysophospholipase L2 (2-acylglycerophosphoethanolamine, n-C18:0), EC 3.1.1.5
   2-Acyl-sn-glycero-3-phosphoethanolamine (n-C18:0) + H2O ⇌ H+ + Glycerophosphoethanolamine + ocdca  (cytosol)
   Genes: CCX76145.1

92. Lysophospholipase L1 (2-acylglycerophosphoethanolamine, n-C14:0) (periplasm), EC 3.1.1.5
   1-Acyl-sn-glycero-3-phosphoethanolamine tetradecanoyl + H2O ⇌ H+ + Glycerophosphoethanolamine + Myristic acid  (cytosol)
   Genes: CCX76145.1

93. Lysophospholipase L1 (2-acylglycerophosphoethanolamine, n-C12:0) (periplasm), EC 3.1.1.5
   1-Acyl-sn-glycero-3-phosphoethanolamine dodecanoyl + H2O ⇌ H+ + Glycerophosphoethanolamine + ddca  (cytosol)
   Genes: CCX76145.1

94. Lysophospholipase L1 (2-acylglycerophosphoethanolamine, n-C16:0) (periplasm), EC 3.1.1.5
   1-Acyl-sn-glycero-3-phosphoethanolamine hexadecanoyl + H2O ⇌ H+ + Palmitate + Glycerophosphoethanolamine  (cytosol)
   Genes: CCX76145.1

95. Lysophospholipase L1 (2-acylglycerophosphoglycerol, n-C16:0) (periplasm), EC 3.1.1.5
   1-Acyl-sn-glycero-3-phosphoglycerol hexadecanoyl + H2O ⇌ H+ + Palmitate + Glycerophosphoglycerol  (cytosol)
   Genes: CCX76145.1

96. Lysophospholipase L2 (2-acylglycerophosphoglycerol, n-C16:0), EC 3.1.1.5
   2-Acyl-sn-glycero-3-phosphoglycerol hexadecanoyl + H2O ⇌ H+ + Palmitate + Glycerophosphoglycerol  (cytosol)
   Genes: CCX76145.1

97. Glycerophosphodiester phosphodiesterase (Glycerophosphoglycerol), EC 3.1.4.46
   Glycerophosphoglycerol + H2O → Glycerol + H+ + Glycerol-3-phosphate  (cytosol)
   Genes: CCX73148.1

98. Lysophospholipase L1 (2-acylglycerophosphoglycerol, n-C16:1) (periplasm), EC 3.1.1.5
   1-Acyl-sn-glycero-3-phosphoglycerol hexadec-9-enoyl + H2O ⇌ H+ + Glycerophosphoglycerol + hexadecenoate  (cytosol)
   Genes: CCX76145.1

99. Lysophospholipase L2 (2-acylglycerophosphoglycerol, n-C12:0), EC 3.1.1.5
   2-Acyl-sn-glycero-3-phosphoglycerol dodecanoyl + H2O ⇌ H+ + ddca + Glycerophosphoglycerol  (cytosol)
   Genes: CCX76145.1

100. Lysophospholipase L1 (2-acylglycerophosphoglycerol, n-C12:0) (periplasm), EC 3.1.1.5
   1-Acyl-sn-glycero-3-phosphoglycerol dodecanoyl + H2O ⇌ H+ + ddca + Glycerophosphoglycerol  (cytosol)
   Genes: CCX76145.1

101. Lysophospholipase L1 (2-acylglycerophosphoglycerol, n-C18:0) (periplasm), EC 3.1.1.5
   1-Acyl-sn-glycero-3-phosphoglycerol octadecanoyl + H2O ⇌ H+ + ocdca + Glycerophosphoglycerol  (cytosol)
   Genes: CCX76145.1

102. Lysophospholipase L2 (2-acylglycerophosphoglycerol, n-C18:0), EC 3.1.1.5
   2-Acyl-sn-glycero-3-phosphoglycerol octadecanoyl + H2O ⇌ H+ + ocdca + Glycerophosphoglycerol  (cytosol)
   Genes: CCX76145.1

103. Lysophospholipase L1 (2-acylglycerophosphoglycerol, n-C14:1) (periplasm), EC 3.1.1.5
   1-Acyl-sn-glycero-3-phosphoglycerol tetradec-7-enoyl + H2O ⇌ H+ + Glycerophosphoglycerol + tetradecenoate  (cytosol)
   Genes: CCX76145.1

104. Lysophospholipase L2 (2-acylglycerophosphoglycerol, n-C14:0), EC 3.1.1.5
   2-Acyl-sn-glycero-3-phosphoglycerol tetradecanoyl + H2O ⇌ H+ + Glycerophosphoglycerol + Myristic acid  (cytosol)
   Genes: CCX76145.1

105. Lysophospholipase L2 (2-acylglycerophosphoglycerol, n-C18:1), EC 3.1.1.5
   2-Acyl-sn-glycero-3-phosphoglycerol octadec-11-enoyl + H2O ⇌ H+ + Glycerophosphoglycerol + octadecenoate  (cytosol)
   Genes: CCX76145.1

106. Lysophospholipase L1 (2-acylglycerophosphoglycerol, n-C14:0) (periplasm), EC 3.1.1.5
   1-Acyl-sn-glycero-3-phosphoglycerol tetradecanoyl + H2O ⇌ H+ + Glycerophosphoglycerol + Myristic acid  (cytosol)
   Genes: CCX76145.1

107. Lysophospholipase L1 (2-acylglycerophosphoglycerol, n-C18:1) (periplasm), EC 3.1.1.5
   1-Acyl-sn-glycero-3-phosphoglycerol octadec-11-enoyl + H2O ⇌ H+ + Glycerophosphoglycerol + octadecenoate  (cytosol)
   Genes: CCX76145.1

108. Lysophospholipase L2 (2-acylglycerophosphoglycerol, n-C16:1), EC 3.1.1.5
   2-Acyl-sn-glycero-3-phosphoglycerol hexadec-9-enoyl + H2O ⇌ H+ + Glycerophosphoglycerol + hexadecenoate  (cytosol)
   Genes: CCX76145.1

109. Lysophospholipase L2 (2-acylglycerophosphoethanolamine, n-C16:1), EC 3.1.1.5
   2-Acyl-sn-glycero-3-phosphoethanolamine hexadec-9-enoyl + H2O ⇌ H+ + Glycerophosphoethanolamine + hexadecenoate  (cytosol)
   Genes: CCX76145.1